Lactobacillus paracollinoides DSM 15502 = JCM 11969 (Tjmoutinho/Lactobacillus): Ubiquinone and other terpenoid-quinone biosynthesis
Organism: Secundilactobacillus paracollinoides DSM 15502 = JCM 11969
12 reactions and 15 genes.
The model file names no subsystems; reactions are grouped by the subsystem or pathway that their identifiers have in BiGG, VMH, KEGG or MetaCyc, so a group may be only a fragment of its pathway.

reaction | equation | compartment | EC | gene rule | PMID
L-Tyrosine:2-oxoglutarate aminotransferase | 2-Oxoglutarate + L-Tyrosine <=> L-Glutamate + p-hydroxyphenylpyruvate | cytosol | 2.6.1.1, 2.6.1.5, 2.6.1.57 | (1423785_._4_._peg_._1603 or 1423785_._4_._peg_._1670 or 1423785_._4_._peg_._2208 or 1423785_._4_._peg_._2256 or 1423785_._4_._peg_._2333 or 1423785_._4_._peg_._2427 or 1423785_._4_._peg_._2459 or 1423785_._4_._peg_._319 or 1423785_._4_._peg_._3486) or 1423785_._4_._peg_._558 | -
O-Succinylbenzoate:CoA ligase (AMP-forming) | ATP + CoA + Succinylbenzoate => PPi + AMP + H+ + Succinylbenzoyl-CoA | cytosol | 6.2.1.26 | 1423785_._4_._peg_._1765 | -
4-(2-carboxyphenyl)-4-oxobutanoyl-CoA dehydratase (cyclizing) | H+ + Succinylbenzoyl-CoA => H2O + 1,4-Dihydroxy-2-naphthoyl-CoA | cytosol | 4.1.3.36 | 1423785_._4_._peg_._1766 | -
Chorismate hydroxymutase | Chorismate <=> Isochorismate | cytosol | 5.4.4.2, 5.4.99.6 | 1423785_._4_._peg_._794 or 1423785_._4_._peg_._794 or 1423785_._4_._peg_._794 | -
2-succinyl-5-enolpyruvyl-6-hydroxy-3-cyclohexene-1-carboxylate synthase | 2-Oxoglutarate + H+ + Isochorismate => CO2 + 2-Succinyl-5-enolpyruvyl-6-hydroxy-3-cyclohexene-1-carboxylate | cytosol | 2.2.1.9 | 1423785_._4_._peg_._793 | -
2-succinyl-6-hydroxy-2,4-cyclohexadiene-1-carboxylate synthase | 2-Succinyl-5-enolpyruvyl-6-hydroxy-3-cyclohexene-1-carboxylate => Pyruvate + SHCHC | cytosol | 4.2.99.20 | 1423785_._4_._peg_._792 | -
S-adenosyl-L-methionine:3-(all-trans-octaprenyl)benzene-1,2-diol 2-O-methyltransferase | S-Adenosyl-L-methionine + 2-Octaprenyl-6-hydroxyphenol => S-Adenosyl-homocysteine + H+ + 2-Octaprenyl-6-methoxyphenol | cytosol | 2.1.1.222 | - | -
all-trans-octaprenyl-diphosphate:4-hydroxybenzoate 3-octaprenyltransferase | 4-Hydroxybenzoate + Farnesylfarnesylgeraniol => PPi + H+ + 3-Octaprenyl-4-hydroxybenzoate | cytosol | 2.5.1.-, 2.5.1.39 | - | -
3-octaprenyl-4-hydroxybenzoate carboxy-lyase | H+ + 3-Octaprenyl-4-hydroxybenzoate => CO2 + 2-Octaprenylphenol | cytosol | 4.1.1.- | - | -
rxn03397_c | S-Adenosyl-L-methionine + 2-Octaprenyl-6-methoxy-1,4-benzoquinone => S-Adenosyl-homocysteine + H+ + 2-Octaprenyl-3-methyl-6-methoxy-1,4-benzoquinone | cytosol | 2.1.1.201 | - | -
2-Octaprenyl-3-methyl-6-methoxy-1,4-benzoquinone ,NADPH2:oxygen oxidoreductase | NADPH + O2 + H+ + 2-Octaprenyl-3-methyl-6-methoxy-1,4-benzoquinone => H2O + NADP + 2-Octaprenyl-3-methyl-5-hydroxy-6-methoxy-1,4-benzoquinone | cytosol | 1.14.13.- | - | -
3-demethylubiquinone-9 3-o-methyltransferase | S-Adenosyl-L-methionine + 2-Octaprenyl-3-methyl-5-hydroxy-6-methoxy-1,4-benzoquinone => S-Adenosyl-homocysteine + H+ + Ubiquinone-8 | cytosol | 2.1.1.64 | - | -

Genes: 1423785_._4_._peg_._792, 1423785_._4_._peg_._1603, 1423785_._4_._peg_._1670, 1423785_._4_._peg_._2208, 1423785_._4_._peg_._2256, 1423785_._4_._peg_._2333, 1423785_._4_._peg_._2427, 1423785_._4_._peg_._2459, 1423785_._4_._peg_._319, 1423785_._4_._peg_._3486, 1423785_._4_._peg_._558, 1423785_._4_._peg_._793, 1423785_._4_._peg_._1766, 1423785_._4_._peg_._1765, 1423785_._4_._peg_._794